# Metabolic pathways - Anoplophora glabripennis (Asian longhorned beetle) (part 9 of 9)
KEGG pathway agb01100
Organism: Anoplophora glabripennis (Asian longhorned beetle) (Eukaryotes > Animals > Insects > Coleoptera)
Genes are placed on KEGG's reference pathway by orthology. The organism may not use every step.

[Further reactions]
  Protein N6-methyl-L-lysine <=> Protein N6,N6-dimethyl-L-lysine. S-Adenosyl-L-methionine + Protein N6-methyl-L-lysine <=> S-Adenosyl-L-homocysteine + Protein N6,N6-dimethyl-L-lysine (R04866, EC 2.1.1.354, 2.1.1.355, 2.1.1.356, 2.1.1.357, 2.1.1.359, 2.1.1.360, 2.1.1.362, 2.1.1.60). Catalysed by [histone H3]-lysine4 N-trimethyltransferase ASH1L: ash1; [histone H3]-lysine4 N-trimethyltransferase MLL3: 108904469; [histone H3]-lysine4 N-trimethyltransferase MLL5: upSET; [histone H3]-lysine9 N-trimethyltransferase SUV39H: 108917335; [histone H3]-lysine9 N-trimethyltransferase EHMT: G9a; [histone H3]-lysine4 N-trimethyltransferase SETD1: Set1; [histone H3]-lysine36 N-trimethyltransferase: Set2; [histone H3]-lysine4/36 N-trimethyltransferase SMYD: Smyd3, 108916553; [histone H3]-lysine79 N-trimethyltransferase: gpp; [histone H4]-N-methyl-L-lysine20 N-methyltransferase: Hmt4-20 (108911996); [histone H3]-lysine27 N-trimethyltransferase EZH2: E(z), 108915184; [histone H3]-lysine36 N-dimethyltransferase SETMAR: 108905687, 108917874, 111691447, 111691609; [histone H3]-lysine4 N-trimethyltransferase MLL4: trx; [histone H3]-lysine36 N-dimethyltransferase NSD1: NSD; calmodulin-lysine N-methyltransferase: 108904234.
  Protein N6,N6-dimethyl-L-lysine <=> Protein N6,N6,N6-trimethyl-L-lysine. S-Adenosyl-L-methionine + Protein N6,N6-dimethyl-L-lysine <=> S-Adenosyl-L-homocysteine + Protein N6,N6,N6-trimethyl-L-lysine (R04867, EC 2.1.1.354, 2.1.1.355, 2.1.1.356, 2.1.1.359, 2.1.1.360, 2.1.1.366, 2.1.1.60). Catalysed by [histone H3]-lysine4 N-trimethyltransferase ASH1L: ash1; [histone H3]-lysine4 N-trimethyltransferase MLL3: 108904469; [histone H3]-lysine4 N-trimethyltransferase MLL5: upSET; [histone H3]-lysine9 N-trimethyltransferase SUV39H: 108917335; [histone H3]-lysine9 N-trimethyltransferase EHMT: G9a; [histone H3]-N6,N6-dimethyl-lysine9 N-methyltransferase: 108909991; [histone H3]-lysine4 N-trimethyltransferase SETD1: Set1; [histone H3]-lysine36 N-trimethyltransferase: Set2; [histone H3]-lysine4/36 N-trimethyltransferase SMYD: Smyd3, 108916553; [histone H3]-lysine79 N-trimethyltransferase: gpp; [histone H3]-lysine27 N-trimethyltransferase EZH2: E(z), 108915184; [histone H3]-lysine4 N-trimethyltransferase MLL4: trx; [histone H3]-lysine36 N-dimethyltransferase NSD1: NSD; calmodulin-lysine N-methyltransferase: 108904234.
  Glutaminyl-tRNA <=> L-Glutamyl-tRNA(Gln). Glutaminyl-tRNA + L-Glutamate + Orthophosphate + ADP <=> L-Glutamyl-tRNA(Gln) + L-Glutamine + ATP + H2O (R03905, EC 6.3.5.7). Catalysed by aspartyl-tRNA(Asn)/glutamyl-tRNA(Gln) amidotransferase subunit A: GatA (108913511); aspartyl-tRNA(Asn)/glutamyl-tRNA(Gln) amidotransferase subunit B: GatB (108909404); aspartyl-tRNA(Asn)/glutamyl-tRNA(Gln) amidotransferase subunit C: GatC (108915571).
  3-Hydroxyisovaleryl-CoA <=> 3-Methylcrotonyl-CoA. 3-Hydroxyisovaleryl-CoA <=> 3-Methylcrotonyl-CoA + H2O (R04137, EC 4.2.1.17). Catalysed by enoyl-CoA hydratase: 108911550; enoyl-CoA hydratase / long-chain 3-hydroxyacyl-CoA dehydrogenase: Mtpalpha.
  2-Acyl-1-alkyl-sn-glycero-3-phosphate <=> 1-Alkyl-2-acylglycerol. 2-Acyl-1-alkyl-sn-glycero-3-phosphate + H2O <=> 1-Alkyl-2-acylglycerol + Orthophosphate (R04162, EC 3.1.3.4). Catalysed by phospholipid phosphatase: 108908455, 108913177.
  Globoside <=> alpha-D-Galactosyl-(1->4)-beta-D-galactosyl-(1->4)-beta-D-glucosyl-(1<->1)-ceramide. alpha-D-Galactosyl-(1->4)-beta-D-galactosyl-(1->4)-beta-D-glucosyl-(1<->1)-ceramide + N-Acetyl-D-galactosamine <=> Globoside + H2O (R04184, EC 3.2.1.52). Catalysed by hexosaminidase: Hexo2, 108917508, Hexo1.
  (2S,3S)-3-Hydroxy-2-methylbutanoyl-CoA <=> 2-Methylacetoacetyl-CoA. (2S,3S)-3-Hydroxy-2-methylbutanoyl-CoA + NAD+ <=> 2-Methylacetoacetyl-CoA + NADH + H+ (R04203, EC 1.1.1.178, 1.1.1.35). Catalysed by 3-hydroxyacyl-CoA dehydrogenase: 108903976; 3-hydroxyacyl-CoA dehydrogenase / 3-hydroxy-2-methylbutyryl-CoA dehydrogenase: scu (108916550).
  (2S,3S)-3-Hydroxy-2-methylbutanoyl-CoA <=> 2-Methylbut-2-enoyl-CoA. (2S,3S)-3-Hydroxy-2-methylbutanoyl-CoA <=> 2-Methylbut-2-enoyl-CoA + H2O (R04204, EC 4.2.1.17). Catalysed by enoyl-CoA hydratase: 108911550; enoyl-CoA hydratase / long-chain 3-hydroxyacyl-CoA dehydrogenase: Mtpalpha.
  2-Methylbut-2-enoyl-CoA <=> (S)-2-Methylbutanoyl-CoA. (S)-2-Methylbutanoyl-CoA + Acceptor <=> 2-Methylbut-2-enoyl-CoA + Reduced acceptor (R03172, EC 1.3.8.1, 1.3.8.5, 1.3.8.7). Catalysed by butyryl-CoA dehydrogenase: Arc42, 108915424; acyl-CoA dehydrogenase: 108910136, Mcad; short-chain 2-methylacyl-CoA dehydrogenase: 108916585.
  2-Aminoethylphosphonate <=> CMP-2-aminoethylphosphonate. CTP + 2-Aminoethylphosphonate <=> Diphosphate + CMP-2-aminoethylphosphonate (R04247, EC 2.7.7.14). Catalysed by ethanolamine-phosphate cytidylyltransferase: 108913257.
  CMP-2-aminoethylphosphonate <=> Diacylglyceryl-2-aminoethylphosphonate. CMP-2-aminoethylphosphonate + 1,2-Diacyl-sn-glycerol <=> CMP + Diacylglyceryl-2-aminoethylphosphonate (R04920, EC 2.7.8.1). Catalysed by ethanolaminephosphotransferase: 108903890, bbc.
  O-1-Alk-1-enyl-2-acyl-sn-glycero-3-phosphoethanolamine <=> 1-Alkyl-2-acylglycerophosphoethanolamine. 1-Alkyl-2-acylglycerophosphoethanolamine + 2 Ferrocytochrome b5 + Oxygen + 2 H+ <=> O-1-Alk-1-enyl-2-acyl-sn-glycero-3-phosphoethanolamine + 2 Ferricytochrome b5 + 2 H2O (R04571, EC 1.14.19.77). Catalysed by plasmanylethanolamine desaturase: Kua (108911368).
  O-1-Alk-1-enyl-2-acyl-sn-glycero-3-phosphoethanolamine <=> 1-Alkenyl-2-acylglycerol. O-1-Alk-1-enyl-2-acyl-sn-glycero-3-phosphoethanolamine + CMP <=> 1-Alkenyl-2-acylglycerol + CDP-ethanolamine (R07384, EC 2.7.8.1). Catalysed by ethanolaminephosphotransferase: 108903890, bbc.
  O-1-Alk-1-enyl-2-acyl-sn-glycero-3-phosphoethanolamine <=> 2-Acyl-1-(1-alkenyl)-sn-glycero-3-phosphate. O-1-Alk-1-enyl-2-acyl-sn-glycero-3-phosphoethanolamine + H2O <=> 2-Acyl-1-(1-alkenyl)-sn-glycero-3-phosphate + Ethanolamine (R07385, EC 3.1.4.4). Catalysed by phospholipase D1/2: 108912508; phospholipase D3/4: 108911329.
  Phosphatidylinositol-3,4,5-trisphosphate <=> 1-Phosphatidyl-D-myo-inositol 4,5-bisphosphate. Phosphatidylinositol-3,4,5-trisphosphate + H2O <=> 1-Phosphatidyl-D-myo-inositol 4,5-bisphosphate + Orthophosphate (R04513, EC 3.1.3.67). Catalysed by phosphatidylinositol-3,4,5-trisphosphate 3-phosphatase and dual-specificity protein phosphatase PTEN: Pten.
  Phosphatidylinositol-3,4,5-trisphosphate <=> 1-Phosphatidyl-D-myo-inositol 4,5-bisphosphate. ATP + 1-Phosphatidyl-D-myo-inositol 4,5-bisphosphate <=> ADP + Phosphatidylinositol-3,4,5-trisphosphate (R04545, EC 2.7.1.153). Catalysed by phosphatidylinositol-4,5-bisphosphate 3-kinase catalytic subunit alpha/beta/delta: Pi3K92E (108908090).
  N-Acetyl-D-galactosaminyl-(N-acetylneuraminyl)-D-galactosyl-D-glucosylceramide <=> GM3. N-Acetyl-D-galactosaminyl-(N-acetylneuraminyl)-D-galactosyl-D-glucosylceramide + H2O <=> GM3 + N-Acetyl-D-galactosamine (R04586, EC 3.2.1.52). Catalysed by hexosaminidase: Hexo2, 108917508, Hexo1.
  5-Hydroxyindoleacetaldehyde <=> 5-Hydroxyindoleacetate. 5-Hydroxyindoleacetaldehyde + NAD+ + H2O <=> 5-Hydroxyindoleacetate + H+ + NADH (R04903, EC 1.2.1.3). Catalysed by aldehyde dehydrogenase (NAD+): 108906878, 108907702, 108907704, 108917895; aldehyde dehydrogenase family 7 member A1: Aldh7A1.
  5-Hydroxykynurenamine <=> 4,6-Dihydroxyquinoline. 5-Hydroxykynurenamine + H2O + Oxygen <=> 4,6-Dihydroxyquinoline + Ammonia + Hydrogen peroxide + H2O (R04908, EC 1.4.3.4). Catalysed by monoamine oxidase: 108903442.
  5-Hydroxykynurenamine <=> 5-Hydroxykynurenine. 5-Hydroxykynurenamine + CO2 <=> 5-Hydroxykynurenine (R04909, EC 4.1.1.28). Catalysed by aromatic-L-amino-acid/L-tryptophan decarboxylase: 108909325, Ddc.
  Se-Methyl-L-selenocysteine <=> Methaneselenol. Se-Methyl-L-selenocysteine + H2O <=> Pyruvate + Ammonia + Methaneselenol (R09366, EC 4.4.1.1, 4.4.1.13). Catalysed by kynurenine---oxoglutarate transaminase / cysteine-S-conjugate beta-lyase / glutamine---phenylpyruvate transaminase: 108914763, 108914953; cystathionine gamma-lyase: 108911351, 108911352, 108911357.
  L-Selenocystathionine <=> Selenohomocysteine. L-Selenocystathionine + H2O <=> Selenohomocysteine + Ammonia + Pyruvate (R04941, EC 4.4.1.13). Catalysed by kynurenine---oxoglutarate transaminase / cysteine-S-conjugate beta-lyase / glutamine---phenylpyruvate transaminase: 108914763, 108914953.
  L-Selenomethionine <=> Methaneselenol. L-Selenomethionine + H2O <=> Methaneselenol + Ammonia + 2-Oxobutanoate (R04770, EC 4.4.1.1). Catalysed by cystathionine gamma-lyase: 108911351, 108911352, 108911357.
  L-Selenomethionine <=> Selenomethionyl-tRNA(Met). ATP + L-Selenomethionine + tRNA(Met) <=> AMP + Diphosphate + Selenomethionyl-tRNA(Met) (R04773, EC 6.1.1.10). Catalysed by methionyl-tRNA synthetase: MetRS-m (108903260), MetRS (108914612).
  D-Urobilinogen <=> Bilirubin beta-diglucuronide. Bilirubin beta-diglucuronide + 2 H2O + 3 Reduced acceptor <=> D-Urobilinogen + 2 D-Glucuronate + 3 Acceptor (R04979, EC 3.2.1.31). Catalysed by beta-glucuronidase: 108910686, 108910687, 108910688, 108910689.
  GA2 <=> Lactosylceramide. GA2 + H2O <=> Lactosylceramide + N-Acetyl-D-galactosamine (R03492, EC 3.2.1.52). Catalysed by hexosaminidase: Hexo2, 108917508, Hexo1.
  trans-3-Chloroacrylic acid <=> trans-3-Chloroallyl aldehyde. trans-3-Chloroallyl aldehyde + H2O <=> trans-3-Chloroacrylic acid + 2 H+ (R05237, EC 1.2.1.3). Catalysed by aldehyde dehydrogenase (NAD+): 108906878, 108907702, 108907704, 108917895.
  trans-3-Chloroallyl aldehyde <=> trans-3-Chloro-2-propene-1-ol. trans-3-Chloro-2-propene-1-ol + NAD+ <=> trans-3-Chloroallyl aldehyde + NADH + H+ (R05233, EC 1.1.1.1). Catalysed by S-(hydroxymethyl)glutathione dehydrogenase / alcohol dehydrogenase: Fdh.
  cis-3-Chloroacrylic acid <=> cis-3-Chloroallyl aldehyde. cis-3-Chloroallyl aldehyde + H2O <=> cis-3-Chloroacrylic acid + 2 H+ (R05238, EC 1.2.1.3). Catalysed by aldehyde dehydrogenase (NAD+): 108906878, 108907702, 108907704, 108917895.
  cis-3-Chloroallyl aldehyde <=> cis-3-Chloro-2-propene-1-ol. cis-3-Chloro-2-propene-1-ol + NAD+ <=> cis-3-Chloroallyl aldehyde + NADH + H+ (R05234, EC 1.1.1.1). Catalysed by S-(hydroxymethyl)glutathione dehydrogenase / alcohol dehydrogenase: Fdh.
  Chloroacetic acid <=> Chloroacetaldehyde. Chloroacetaldehyde + NAD+ + H2O <=> Chloroacetic acid + NADH + H+ (R05286, EC 1.2.1.3). Catalysed by aldehyde dehydrogenase (NAD+): 108906878, 108907702, 108907704, 108917895.
  Reduced riboflavin <=> Riboflavin. Reduced riboflavin + NADP+ <=> Riboflavin + NADPH + H+ (R05707, EC 1.5.1.30). Catalysed by biliverdin reductase / flavin reductase: 108917320.
  1-Phosphatidyl-1D-myo-inositol 3,5-bisphosphate <=> 1-Phosphatidyl-1D-myo-inositol 3-phosphate. ATP + 1-Phosphatidyl-1D-myo-inositol 3-phosphate <=> ADP + 1-Phosphatidyl-1D-myo-inositol 3,5-bisphosphate (R05802, EC 2.7.1.150). Catalysed by 1-phosphatidylinositol-3-phosphate 5-kinase: 108905231.
  Forssman antigen <=> Globoside. H2O + Forssman antigen <=> N-Acetyl-D-galactosamine + Globoside (R05966, EC 3.2.1.49). Catalysed by alpha-N-acetylgalactosaminidase: 108903557.
  Globo-H <=> Galactosylgloboside. GDP-L-fucose + Galactosylgloboside <=> GDP + Globo-H (R05968, EC 2.4.1.69). Catalysed by galactoside 2-L-fucosyltransferase 1/2: 108917833.
  L-Allothreonine <=> Glycine. L-Allothreonine <=> Glycine + Acetaldehyde (R06171, EC 4.1.2.48). Catalysed by threonine aldolase: 108914128.
  Gal-TypeIIA glycolipid <=> Type IIIH glycolipid. GDP-L-fucose + Gal-TypeIIA glycolipid <=> GDP + Type IIIH glycolipid (R06031, EC 2.4.1.69). Catalysed by galactoside 2-L-fucosyltransferase 1/2: 108917833.
  15(S)-HPETE <=> (15S)-15-Hydroxy-5,8,11-cis-13-trans-eicosatetraenoate. 2 Glutathione + 15(S)-HPETE <=> Glutathione disulfide + (15S)-15-Hydroxy-5,8,11-cis-13-trans-eicosatetraenoate + H2O (R07035, EC 1.11.1.12). Catalysed by phospholipid-hydroperoxide glutathione peroxidase: 108907641, 108907642, 108907643.
  9(10)-EpOME <=> Linoleate. Linoleate + Oxygen + NADPH + H+ <=> 9(10)-EpOME + NADP+ + H2O (R07055, EC 1.14.14.1). Catalysed by cytochrome P450 family 3 subfamily A: 108904006, 108904007, 108910638, 108916436.
  12(13)-EpOME <=> Linoleate. Linoleate + Oxygen + NADPH + H+ <=> 12(13)-EpOME + NADP+ + H2O (R07056, EC 1.14.14.1). Catalysed by cytochrome P450 family 3 subfamily A: 108904006, 108904007, 108910638, 108916436.
  D-Arabitol <=> D-Xylulose. D-Arabitol + NADP+ <=> D-Xylulose + NADPH + H+ (R07143, EC 1.1.1.287). Catalysed by D-arabinitol dehydrogenase (NADP+): 108904881.
  D-Arabitol <=> D-Ribulose. D-Arabitol + NADP+ <=> D-Ribulose + NADPH + H+ (R07144, EC 1.1.1.287). Catalysed by D-arabinitol dehydrogenase (NADP+): 108904881.
  1-(1-Alkenyl)-sn-glycero-3-phosphoethanolamine <=> O-1-Alk-1-enyl-2-acyl-sn-glycero-3-phosphoethanolamine. O-1-Alk-1-enyl-2-acyl-sn-glycero-3-phosphoethanolamine + H2O <=> 1-(1-Alkenyl)-sn-glycero-3-phosphoethanolamine + Carboxylate (R07379, EC 3.1.1.4). Catalysed by secretory phospholipase A2: 108905451, GIIIspla2, 108910181, 108917416; calcium-independent phospholipase A2: 108912192, 108916404.
  9-cis-Retinol <=> 9-cis-Retinal. 9-cis-Retinol + NADP+ <=> 9-cis-Retinal + NADPH + H+ (R08383, EC 1.1.1.-). Catalysed by dehydrogenase/reductase SDR family member 4: Dhrs4, 108907839, 108909766, 108910077; retinol dehydrogenase 12: 108904890, 108904891, 108904903, 108905562, 108913335, 108916944.
  N-Acetyl-D-galactosamine <=> N-Acetyl-alpha-D-galactosamine 1-phosphate. N-Acetyl-D-galactosamine + ATP <=> N-Acetyl-alpha-D-galactosamine 1-phosphate + ADP (R08967, EC 2.7.1.157). Catalysed by N-acetylgalactosamine kinase: 108913117.
  FADH2 <=> FAD. FAD + NADPH + H+ <=> FADH2 + NADP+ (R09520, EC 1.5.1.30). Catalysed by biliverdin reductase / flavin reductase: 108917320.
  Phosphatidylinositol-3,4,5-trisphosphate <=> 1-Phosphatidyl-1D-myo-inositol 3,4-bisphosphate. Phosphatidylinositol-3,4,5-trisphosphate + H2O <=> 1-Phosphatidyl-1D-myo-inositol 3,4-bisphosphate + Orthophosphate (R09827, EC 3.1.3.36). Catalysed by inositol polyphosphate 5-phosphatase INPP5B/F: Ocrl; inositol polyphosphate 5-phosphatase INPP5E: 108915130; synaptojanin: 108908990.
  Leukotriene C4 <=> Leukotriene D4. Leukotriene C4 + H2O <=> Leukotriene D4 + L-Glutamate (R09875, EC 3.4.19.14). Catalysed by gamma-glutamyltranspeptidase / glutathione hydrolase / leukotriene-C4 hydrolase: 108903412, 108903421, 108903460.
  1D-chiro-Inositol <=> 1-Keto-D-chiro-inositol. 1D-chiro-Inositol + NAD+ <=> 1-Keto-D-chiro-inositol + NADH + H+ (R09951, EC 1.1.1.369). Catalysed by myo-inositol 2-dehydrogenase / D-chiro-inositol 1-dehydrogenase: 108905396.
  2,3-Epoxymenaquinone <=> Menaquinol. 2,3-Epoxymenaquinone + Gla protein + H2O <=> Menaquinol + Gla protein precursor + CO2 + Oxygen (R09991, EC 4.1.1.90). Catalysed by vitamin K-dependent gamma-carboxylase: 108907226.
  2,3-Epoxymenaquinone <=> Menaquinone. 2,3-Epoxymenaquinone + Dithiothreitol <=> Menaquinone + Oxidized dithiothreitol + H2O (R09992, EC 1.17.4.4). Catalysed by vitamin-K-epoxide reductase (warfarin-sensitive): Vkor.
  Very-long-chain (3R)-3-hydroxyacyl-CoA <=> Very-long-chain 3-oxoacyl-CoA. Very-long-chain (3R)-3-hydroxyacyl-CoA + NADP+ <=> Very-long-chain 3-oxoacyl-CoA + NADPH + H+ (R10826, EC 1.1.1.330). Catalysed by 17beta-estradiol 17-dehydrogenase / very-long-chain 3-oxoacyl-CoA reductase: spidey.
  Very-long-chain (3R)-3-hydroxyacyl-CoA <=> Very-long-chain trans-2,3-dehydroacyl-CoA. Very-long-chain (3R)-3-hydroxyacyl-CoA <=> Very-long-chain trans-2,3-dehydroacyl-CoA + H2O (R10827, EC 4.2.1.134). Catalysed by very-long-chain (3R)-3-hydroxyacyl-CoA dehydratase: Hacd1 (108910983), Hacd2 (108916395).
  1-Phosphatidyl-1D-myo-inositol 3,5-bisphosphate <=> 1-Phosphatidyl-1D-myo-inositol 5-phosphate. 1-Phosphatidyl-1D-myo-inositol 3,5-bisphosphate + H2O <=> 1-Phosphatidyl-1D-myo-inositol 5-phosphate + Orthophosphate (R10928, EC 3.1.3.95). Catalysed by myotubularin-related protein 1/2: mtm (108917859); myotubularin-related protein 3/4: 108909653; myotubularin-related protein 6/7/8: Mtmr6 (108912847); myotubularin-related protein 14: EDTP (108910511).
  1-Phosphatidyl-1D-myo-inositol 5-phosphate <=> 1-Phosphatidyl-D-myo-inositol 4,5-bisphosphate. ATP + 1-Phosphatidyl-1D-myo-inositol 5-phosphate <=> ADP + 1-Phosphatidyl-D-myo-inositol 4,5-bisphosphate (R05803, EC 2.7.1.149). Catalysed by 1-phosphatidylinositol-5-phosphate 4-kinase: PIP4K (108908553).
  (S)-2-Aminobutanoate <=> 2-Oxobutanoate. (S)-2-Aminobutanoate + 2-Oxoglutarate <=> 2-Oxobutanoate + L-Glutamate (R10991, EC 2.6.1.42). Catalysed by branched-chain amino acid aminotransferase: Bcat.
  (S)-2-Aminobutanoate <=> 2-Oxobutanoate. L-Alanine + 2-Oxobutanoate <=> Pyruvate + (S)-2-Aminobutanoate (R10992, EC 2.6.1.44). Catalysed by alanine-glyoxylate transaminase / (R)-3-amino-2-methylpropionate-pyruvate transaminase: 108905228.
  (S)-2-Aminobutanoate <=> gamma-L-Glutamyl-L-2-aminobutyrate. ATP + L-Glutamate + (S)-2-Aminobutanoate <=> ADP + Orthophosphate + gamma-L-Glutamyl-L-2-aminobutyrate (R10993, EC 6.3.2.2). Catalysed by glutamate---cysteine ligase catalytic subunit: 108904956; glutamate---cysteine ligase regulatory subunit: Gclm.
  gamma-L-Glutamyl-L-2-aminobutyrate <=> Ophthalmate. ATP + gamma-L-Glutamyl-L-2-aminobutyrate + Glycine <=> ADP + Orthophosphate + Ophthalmate (R10994, EC 6.3.2.3). Catalysed by glutathione synthase: 108917537.
  1-Phosphatidyl-1D-myo-inositol 3,5-bisphosphate <=> 1-Phosphatidyl-1D-myo-inositol 3-phosphate. 1-Phosphatidyl-1D-myo-inositol 3,5-bisphosphate + H2O <=> 1-Phosphatidyl-1D-myo-inositol 3-phosphate + Orthophosphate (R12124, EC 3.1.3.-). Catalysed by phosphatidylinositol 3,5-bisphosphate 5-phosphatase: FIG4 (108912601).
  Polyprenol <=> Dolichol. Dolichol + NADP+ <=> Polyprenol + NADPH + H+ (R12299, EC 1.3.1.94). Catalysed by 3-oxo-5-alpha-steroid 4-dehydrogenase 3 / polyprenol reductase: 108917481.
  Dolichol <=> Dolichyl phosphate. CTP + Dolichol <=> CDP + Dolichyl phosphate (R01018, EC 2.7.1.108). Catalysed by dolichol kinase: 108907694.
  Dolichal <=> ditrans,polycis-Polyprenal. Dolichal + NADP+ <=> ditrans,polycis-Polyprenal + NADPH + H+ (R13444, EC 1.3.1.94). Catalysed by 3-oxo-5-alpha-steroid 4-dehydrogenase 3 / polyprenol reductase: 108917481.
  C22966 <=> C22967. C22966 + H2O <=> C22967 + Unsaturated fatty acid (R13395, EC 3.1.1.-). Catalysed by post-GPI attachment to proteins factor 3: PGAP3.
  Acyl-[acyl-carrier protein] + Malonyl-[acyl-carrier protein] <=> 3-Oxoacyl-[acyl-carrier protein] + CO2 + Acyl-carrier protein (R02768, EC 2.3.1.179). Catalysed by 3-oxoacyl-[acyl-carrier-protein] synthase II: 108908475.

[Other genes on the map]
  108913187: cytochrome b-c1 complex subunit Rieske, mitochondrial [K00411; EC 7.1.1.8]
  108914419: cytochrome b-c1 complex subunit Rieske, mitochondrial-like [K00411; EC 7.1.1.8]
  CYTB (4171594): cytochrome b [K00412]
  Cyt-c1 (108915690): cytochrome c1, heme protein, mitochondrial [K00413]
  UQCR-C2 (108912480): cytochrome b-c1 complex subunit 2, mitochondrial [K00415]
  UQCR-11 (108908737): cytochrome b-c1 complex subunit 6, mitochondrial-like [K00416]
  108913668: cytochrome b-c1 complex subunit 7-like [K00417]
  UQCR-Q (108903242): cytochrome b-c1 complex subunit 8 [K00418]
  108907218: cytochrome b-c1 complex subunit 9 [K00419]
  108905013: cytochrome b-c1 complex subunit 10-like [K00420]
  108906957: acyl-CoA Delta(11) desaturase isoform X1 [K00507; EC 1.14.19.1]
  108906960: acyl-CoA Delta(11) desaturase-like [K00507; EC 1.14.19.1]
  108913560: acyl-CoA Delta(11) desaturase-like [K00507; EC 1.14.19.1]
  108913622: acyl-CoA desaturase [K00507; EC 1.14.19.1]
  108915391: stearoyl-CoA desaturase 5-like [K00507; EC 1.14.19.1]
  108917094: acyl-CoA Delta(11) desaturase-like [K00507; EC 1.14.19.1]
  108917096: acyl-CoA Delta(11) desaturase-like [K00507; EC 1.14.19.1]
  108917101: acyl-CoA Delta(11) desaturase-like [K00507; EC 1.14.19.1]
  108917102: acyl-CoA Delta(11) desaturase-like [K00507; EC 1.14.19.1]
  108917112: acyl-CoA Delta(11) desaturase [K00507; EC 1.14.19.1]
  108914173: D-glucuronyl C5-epimerase [K01793; EC 5.1.3.17]
  ATP8 (4171599): ATP synthase F0 subunit 8 [K02125]
  108912905: LOW QUALITY PROTEIN: uncharacterized protein LOC108912905 [K02126]
  ATP6 (4171600): ATP synthase F0 subunit 6 [K02126]
  ATPsynB (108909665): ATP synthase subunit b, mitochondrial [K02127]
  ATPsynC (108910805): ATP synthase lipid-binding protein, mitochondrial [K02128]
  ATPsynE (108903697): ATP synthase subunit e, mitochondrial [K02129]
  ATPsynF (108907279): putative ATP synthase subunit f, mitochondrial [K02130]
  ATPsynCF6 (108910784): ATP synthase-coupling factor 6, mitochondrial [K02131]
  blw (108916487): ATP synthase subunit alpha, mitochondrial [K02132]
  ATPsynbeta (108904271): ATP synthase subunit beta, mitochondrial [K02133; EC 7.1.2.2]
  ATPsyndelta (108913963): ATP synthase subunit delta, mitochondrial [K02134]
  sun (108905241): protein stunted-like isoform X1 [K02135]
  ATPsyngamma (108915409): ATP synthase subunit gamma, mitochondrial [K02136]
  ATPsynO (108917371): ATP synthase subunit O, mitochondrial [K02137]
  ATPsynD (108909797): ATP synthase subunit d, mitochondrial [K02138]
  ATPsynG (108905397): ATP synthase subunit g, mitochondrial [K02140]
  VhaSFD (108915068): V-type proton ATPase subunit H isoform X1 [K02144]
  108917437: V-type proton ATPase catalytic subunit A [K02145; EC 7.1.2.2]
  VhaAC39-1 (108915250): V-type proton ATPase subunit d [K02146]
  Vha55 (108917149): V-type proton ATPase subunit B [K02147]
  Vha44 (108907587): V-type proton ATPase subunit C [K02148]
  108910295: V-type proton ATPase subunit D [K02149]
  Vha26 (108909363): V-type proton ATPase subunit E [K02150]
  108911480: V-type proton ATPase subunit F-like [K02151]
  Vha14-1 (108913638): V-type proton ATPase subunit F 1 [K02151]
  108908130: V-type proton ATPase subunit G-like [K02152]
  108909176: V-type proton ATPase subunit G-like [K02152]
  Vha13 (108915254): V-type proton ATPase subunit G [K02152]
  108917814: V-type proton ATPase subunit e-like [K02153]
  Vha100-1 (108915775): V-type proton ATPase 116 kDa subunit a isoform X1 [K02154]
  108917868: V-type proton ATPase 116 kDa subunit a isoform X1 [K02154]
  Vha100-2 (108917870): V-type proton ATPase 116 kDa subunit a [K02154]
  Vha16-1 (108911201): V-type proton ATPase 16 kDa proteolipid subunit [K02155]
  COX1 (4171597): cytochrome c oxidase subunit I [K02256; EC 7.1.1.9]
  Cox11 (108907458): cytochrome c oxidase assembly protein COX11, mitochondrial [K02258]
  Cox17 (108913823): cytochrome c oxidase copper chaperone [K02260]
  108912903: LOW QUALITY PROTEIN: uncharacterized protein LOC108912903 [K02261]
  COX2 (4171598): cytochrome c oxidase subunit II [K02261]
  COX3 (4171601): cytochrome c oxidase subunit III [K02262]
  108911452: cytochrome c oxidase subunit 4 isoform 1, mitochondrial-like [K02263]
  108912944: cytochrome c oxidase subunit 4 isoform 1, mitochondrial-like [K02263]
  COX5A (108912153): cytochrome c oxidase subunit 5A, mitochondrial [K02264]
  108916454: cytochrome c oxidase subunit 5A, mitochondrial-like [K02264]
  108904695: cytochrome c oxidase subunit 5B, mitochondrial-like [K02265]
  levy (108907251): cytochrome c oxidase subunit 6A2, mitochondrial [K02266]
  108910293: cytochrome c oxidase subunit 6A1, mitochondrial-like [K02266]
  COX6B (108907462): cytochrome c oxidase subunit 6B2 [K02267]
  111692702: cytochrome c oxidase subunit 6b-2-like [K02267]
  108908530: cytochrome c oxidase subunit 6C-like [K02268]
  108917535: cytochrome c oxidase subunit 6C-like [K02268]
  COX7AL (108909634): cytochrome c oxidase subunit 7A, mitochondrial [K02270]
  108909177: cytochrome c oxidase subunit 7C, mitochondrial-like [K02272]
  108909178: cytochrome c oxidase subunit 7C, mitochondrial-like [K02272]
  Oscillin (108903265): glucosamine-6-phosphate isomerase isoform X1 [K02564; EC 3.5.99.6]
  sfl (108912138): bifunctional heparan sulfate N-deacetylase/N-sulfotransferase [K02577; EC 3.5.1.-, 2.8.2.8]
  108912753: acetyl-coenzyme A transporter 1 [K03372; EC 2.3.1.-]
  108909094: V-type proton ATPase 21 kDa proteolipid subunit-like [K03661]
  Atp6v0b (108909579): V-type proton ATPase 21 kDa proteolipid subunit [K03661]
  108909898: V-type proton ATPase 21 kDa proteolipid subunit-like [K03661]
  VhaAC45 (108916973): V-type proton ATPase subunit S1 [K03662]
  ND-18 (108905052): NADH dehydrogenase [ubiquinone] iron-sulfur protein 4, mitochondrial [K03937]
  ND-15 (108917273): NADH dehydrogenase [ubiquinone] iron-sulfur protein 5 [K03938]
  ND-13A (108911532): probable NADH dehydrogenase [ubiquinone] iron-sulfur protein 6, mitochondrial [K03939]
  ND-MWFE (108916762): uncharacterized protein LOC108916762 [K03945]
  ND-B8 (108905781): NADH dehydrogenase [ubiquinone] 1 alpha subcomplex subunit 2 [K03946]
  ND-MLRQ (108916469): cytochrome c oxidase subunit NDUFA4 [K03948]
  ND-13B (108914192): NADH dehydrogenase [ubiquinone] 1 alpha subcomplex subunit 5 [K03949]
  ND-B14 (108908775): NADH dehydrogenase [ubiquinone] 1 alpha subcomplex subunit 6 [K03950]
  108914383: NADH dehydrogenase [ubiquinone] 1 alpha subcomplex subunit 7-like [K03951]
  ND-19 (108915355): NADH dehydrogenase [ubiquinone] 1 alpha subcomplex subunit 8 [K03952]
  ND-39 (108917751): NADH dehydrogenase [ubiquinone] 1 alpha subcomplex subunit 9, mitochondrial [K03953]
  ND-42 (108915942): NADH dehydrogenase [ubiquinone] 1 alpha subcomplex subunit 10, mitochondrial [K03954]
  ND-ACP (108903453): acyl carrier protein, mitochondrial isoform X1 [K03955]
  ND-B14.7 (108910743): NADH dehydrogenase [ubiquinone] 1 alpha subcomplex subunit 11 [K03956]
  ND-MNLL (108906058): NADH dehydrogenase [ubiquinone] 1 beta subcomplex subunit 1 [K03957]
  108904388: NADH dehydrogenase [ubiquinone] 1 beta subcomplex subunit 2, mitochondrial-like [K03958]
  ND-B12 (108913672): NADH dehydrogenase [ubiquinone] 1 beta subcomplex subunit 3 [K03959]
  108903180: uncharacterized protein LOC108903180 [K03960]
  108915526: uncharacterized protein LOC108915526 [K03960]
  ND-SGDH (108916082): NADH dehydrogenase [ubiquinone] 1 beta subcomplex subunit 5, mitochondrial [K03961]
  ND-B17 (108906705): uncharacterized protein LOC108906705 [K03962]
  ND-B18 (108908537): NADH dehydrogenase [ubiquinone] 1 beta subcomplex subunit 7 [K03963]
  ND-ASHI (108910166): NADH dehydrogenase [ubiquinone] 1 beta subcomplex subunit 8, mitochondrial [K03964]
  ND-B22 (108910872): NADH dehydrogenase [ubiquinone] 1 beta subcomplex subunit 9 [K03965]
  ND-PDSW (108915826): NADH dehydrogenase [ubiquinone] 1 beta subcomplex subunit 10 [K03966]
  ND-B14.5B (108906417): NADH dehydrogenase [ubiquinone] 1 subunit C2 [K03968]
  GAA1 (108916435): glycosylphosphatidylinositol anchor attachment 1 protein [K05289]
  PIG-K (108911649): putative GPI-anchor transamidase [K05290]
  PIG-S (108917623): GPI transamidase component PIG-S [K05291]
  PIG-T (108917553): GPI transamidase component PIG-T [K05292]
  PIG-U (108917317): phosphatidylinositol glycan anchor biosynthesis class U protein [K05293]
  108911682: cytochrome c [K08738]
  108913458: cytochrome c, testis-specific-like [K08738]
  NP15.6 (108913086): NADH dehydrogenase [ubiquinone] 1 beta subcomplex subunit 11, mitochondrial [K11351]
  ND-B17.2 (108903320): probable NADH dehydrogenase [ubiquinone] 1 alpha subcomplex subunit 12 [K11352]
  ND-B16.6 (108913009): NADH dehydrogenase [ubiquinone] 1 alpha subcomplex subunit 13 [K11353]
  108908532: cytochrome P450 307a1-like [K14939]
  108909010: cytochrome P450 307a1-like [K14939]
  Pfrx (108905020): 6-phosphofructo-2-kinase/fructose-2, 6-bisphosphatase 1 isoform X1 [K19029; EC 2.7.1.105, 3.1.3.46]
  Tdc2 (108904229): aromatic-L-amino-acid decarboxylase-like [K22329; EC 4.1.1.25]
  Tdc1 (108904230): tyrosine decarboxylase [K22329; EC 4.1.1.25]
  108908627: fumarylacetoacetate hydrolase domain-containing protein 2A [K29029; EC 5.3.2.2]

[Modules complete in this genome]
  Serine biosynthesis, glycerate-3P => serine (M00020)
  GABA (gamma-Aminobutyrate) shunt (M00027)
  C10-C20 isoprenoid biosynthesis, non-plant eukaryotes (M00367)
  Methionine degradation (M00035)
  Ubiquinone biosynthesis, eukaryotes, 4-hydroxybenzoate + polyprenyl-PP => ubiquinone (M00128)
  Pyrimidine degradation, uracil => beta-alanine, thymine => 3-aminoisobutanoate (M00046)
  De novo purine biosynthesis, PRPP + glutamine => IMP (M00048)
  Adenine ribonucleotide biosynthesis, IMP => ADP,ATP (M00049)
  Guanine ribonucleotide biosynthesis, IMP => GDP,GTP (M00050)
  Pyrimidine ribonucleotide biosynthesis, UMP => UDP/UTP,CDP/CTP (M00052)
  Inositol phosphate metabolism, PI=> PIP2 => Ins(1,4,5)P3 => Ins(1,3,4,5)P4 (M00130)
  Inositol phosphate metabolism, Ins(1,3,4,5)P4 => Ins(1,3,4)P3 => myo-inositol (M00131)
  Polyamine biosynthesis, arginine => ornithine => putrescine (M00134)
  Lysine degradation, lysine => saccharopine => acetoacetyl-CoA (M00032)
  Deoxyribonucleotide biosynthesis, ADP/GDP/CDP/UDP => dATP/dGTP/dCTP/dUTP (M00053)
  Leucine degradation, leucine => acetoacetate + acetyl-CoA (M00036)
  beta-Oxidation, acyl-CoA synthesis (M00086)
  GABA biosynthesis, eukaryotes, putrescine => GABA (M00135)
  C1-unit interconversion, eukaryotes (M00141)
  NADH:ubiquinone oxidoreductase, mitochondria (M00142)
  N-glycan precursor biosynthesis (M00055)
  Glycosaminoglycan biosynthesis, linkage tetrasaccharide (M00057)
  Glycosaminoglycan biosynthesis, chondroitin sulfate backbone (M00058)
  Glycosaminoglycan biosynthesis, heparan sulfate backbone (M00059)
  Cysteine biosynthesis, homocysteine + serine => cysteine (M00338)
  Tyrosine degradation, tyrosine => homogentisate (M00044)
  NADH dehydrogenase (ubiquinone) Fe-S protein/flavoprotein complex, mitochondria (M00143)
  Succinate dehydrogenase (ubiquinone) (M00148)
  Citrate cycle, first carbon oxidation, oxaloacetate => 2-oxoglutarate (M00010)
  Citrate cycle, second carbon oxidation, 2-oxoglutarate => oxaloacetate (M00011)
  Glycolysis, core module involving three-carbon compounds (M00002)
  Gluconeogenesis, oxaloacetate => fructose-6P (M00003)
  Pentose phosphate pathway (Pentose phosphate cycle) (M00004)
  PRPP biosynthesis, ribose-5P => PRPP (M00005)
  Pentose phosphate pathway, oxidative phase, glucose-6P => ribulose-5P (M00006)
  Glycolysis (Embden-Meyerhof pathway), glucose => pyruvate (M00001)
  Glutathione biosynthesis, glutamate => glutathione (M00118)
  Fatty acid elongation in endoplasmic reticulum (M00415)
  Pentose phosphate pathway, non-oxidative phase, fructose-6P => ribose-5P (M00007)
  Citrate cycle (TCA cycle, Krebs cycle) (M00009)
  Malonate semialdehyde pathway, propanoyl-CoA => acetyl-CoA (M00013)
  Glucuronate pathway (uronate pathway) (M00014)
  Proline biosynthesis, glutamate => proline (M00015)
  Coenzyme A biosynthesis, pantothenate => CoA (M00120)
  C5 isoprenoid biosynthesis, mevalonate pathway (M00095)
  Acylglycerol degradation (M00098)
  Sphingosine biosynthesis (M00099)
  Sphingosine degradation (M00100)
  Cytochrome bc1 complex respiratory unit (M00151)
  Cytochrome c oxidase (M00154)
  UDP-Glc biosynthesis, Glc => UDP-Glc (M00549)
  Glycine cleavage system (M00621)
  Galactose degradation, Leloir pathway, galactose => alpha-D-glucose-1P (M00632)
  UDP-Gal biosynthesis, Gal => UDP-Gal (M00554)
  N-glycosylation by oligosaccharyltransferase (M00072)
  N-glycan precursor trimming (M00073)
  Dermatan sulfate degradation (M00076)
  F-type ATPase, eukaryotes (M00158)
  V-type ATPase, eukaryotes (M00160)
  Heparan sulfate degradation (M00078)
  Fatty acid biosynthesis, initiation (M00082)
  Fatty acid biosynthesis, elongation (M00083)
  Pyruvate oxidation, pyruvate => acetyl-CoA (M00307)
  Fatty acid elongation in mitochondria (M00085)
  beta-Oxidation (M00087)
  Triacylglycerol biosynthesis (M00089)
  Phosphatidylethanolamine (PE) biosynthesis, ethanolamine => PE (M00092)
  Ceramide biosynthesis (M00094)
  beta-Oxidation, peroxisome, VLCFA (M00861)
  Heme biosynthesis, animals and fungi, glycine => heme (M00868)
  Tetrahydrobiopterin biosynthesis, GTP => BH4 (M00842)
  Arginine biosynthesis, ornithine => arginine (M00844)
  Glycogen degradation, glycogen => glucose-6P (M00855)
  Lipoic acid biosynthesis, eukaryotes, octanoyl-ACP => dihydrolipoyl-H (M00882)
  Lipoic acid biosynthesis, animals and bacteria, octanoyl-ACP => dihydrolipoyl-H => dihydrolipoyl-E2 (M00883)
  Molybdenum cofactor biosynthesis, GTP => molybdenum cofactor (M00880)
  UDP-GlcNAc biosynthesis, eukaryotes, Fru-6P => UDP-GlcNAc (M00892)
  Pyrimidine deoxyribonucleotide biosynthesis, UDP => dTTP (M00938)
  Proline degradation, proline => glutamate (M00970)
  Proline metabolism (M00972)
  Guanine ribonucleotide degradation, GMP => Urate (M00959)
  Adenine ribonucleotide degradation, AMP => Urate (M00958)
  GDP-L-Fuc biosynthesis, GDP-Man => GDP-L-Fuc (M01016)
  Molting hormone biosynthesis, insects, 2,22,25-trideoxyecdysone => ecdysone => 20-hydroxyecdysone (M01013)
  UDP-GlcNAc biosynthesis, GlcNAc => UDP-GlcNAc (M01003)
  GDP-Man biosynthesis, Man => GDP-Man (M01015)
  GDP-Man biosynthesis, Fru-6P => GDP-Man (M01000)
